FNEB7-bin-3 (celawson87/reverseEcology): Streptomycin biosynthesis
Organism: an organism or community that the file does not name
6 reactions and 8 genes.
The model file names no subsystems; reactions are grouped by the subsystem or pathway that their identifiers have in BiGG, VMH, KEGG or MetaCyc, so a group may be only a fragment of its pathway.

reaction | equation | compartment | EC | gene rule | PMID
dTTP:alpha-D-glucose-1-phosphate thymidylyltransferase | Glucose-1-phosphate + TTP <=> PPi + dTDPglucose | cytosol | 2.7.7.24 | FNEB7-bin-3_CDS_4775 or FNEB7-bin-3_CDS_5937 | -
dTDPglucose 4,6-hydro-lyase | dTDPglucose => H2O + dTDP-4-oxo-6-deoxy-D-glucose | cytosol | 4.2.1.46 | FNEB7-bin-3_CDS_4779 or FNEB7-bin-3_CDS_7183 | -
dTDP-4-dehydro-6-deoxy-D-glucose 3,5-epimerase | dTDP-4-oxo-6-deoxy-D-glucose <=> dTDP-4-oxo-L-rhamnose | cytosol | 5.1.3.13 | FNEB7-bin-3_CDS_4776 | -
dTDP-6-deoxy-L-mannose:NADP+ 4-oxidoreductase | NADP + dTDP-rhamnose <=> NADPH + H+ + dTDP-4-oxo-L-rhamnose | cytosol | 1.1.1.133 | FNEB7-bin-3_CDS_4777 or FNEB7-bin-3_CDS_4777 | -
1D myo Inositol 3 phosphate phosphohydrolase | H2O + Inositol 3-phosphate => Phosphate + L-Inositol | cytosol | 3.1.3.25 | FNEB7-bin-3_CDS_4246 | -
ATP:D-glucose 6-phosphotransferase | ATP + D-Glucose <=> ADP + H+ + D-glucose-6-phosphate | cytosol | 2.7.1.1, 2.7.1.2 | FNEB7-bin-3_CDS_7454 | -

Genes: FNEB7-bin-3_CDS_4776, FNEB7-bin-3_CDS_4779, FNEB7-bin-3_CDS_7183, FNEB7-bin-3_CDS_4775, FNEB7-bin-3_CDS_5937, FNEB7-bin-3_CDS_4246, FNEB7-bin-3_CDS_7454, FNEB7-bin-3_CDS_4777